Cardiolipin Biosynthesis CL(15:0/i-17:0/24:0/24:0) (SMP0301256)

Organism: Mus musculus
Category: Metabolite Pathway / Metabolic

Description
Cardiolipin (CL) is an important component of the inner mitochondrial membrane where it constitutes about 20% of the total lipid composition. It is essential for the optimal function of numerous enzymes that are involved in mitochondrial energy metabolism (Wikipedia). Cardiolipin biosynthesis occurs mainly in the mitochondria, but there also exists an alternative synthesis route for CDP-diacylglycerol that takes place in the endoplasmic reticulum. This second route may supplement this pathway. All membrane-localized enzymes are coloured dark green in the image. First, dihydroxyacetone phosphate (or glycerone phosphate) from glycolysis is used by the cytosolic enzyme glycerol-3-phosphate dehydrogenase [NAD(+)] to synthesize sn-glycerol 3-phosphate. Second, the mitochondrial outer membrane enzyme glycerol-3-phosphate acyltransferase esterifies an acyl-group to the sn-1 position of sn-glycerol 3-phosphate to form 1-acyl-sn-glycerol 3-phosphate (lysophosphatidic acid or LPA). Third, the enzyme 1-acyl-sn-glycerol-3-phosphate acyltransferase converts LPA into phosphatidic acid (PA or 1,2-diacyl-sn-glycerol 3-phosphate) by esterifying an acyl-group to the sn-2 position of the glycerol backbone. PA is then transferred to the inner mitochondrial membrane to continue cardiolipin synthesis. Fourth, magnesium-dependent phosphatidate cytidylyltransferase catalyzes the conversion of PA into CDP-diacylglycerol. Fifth, CDP-diacylglycerol--glycerol-3-phosphate 3-phosphatidyltransferase synthesizes phosphatidylglycerophosphate (PGP). Sixth, phosphatidylglycerophosphatase and protein-tyrosine phosphatase dephosphorylates PGP to form phosphatidylglycerol (PG). Last, cardiolipin synthase catalyzes the synthesis of cardiolipin by transferring a phosphatidyl group from a second CDP-diacylglycerol to PG. It requires a divalent metal cation cofactor.

Reactions among these elements
1. Dihydroxyacetone phosphate + NADH => Glycerol 3-phosphate + NAD; enzyme: Glycerol-3-phosphate dehydrogenase [NAD(+)], cytoplasmic (Gpd1)
2. CDP-DG(15:0/15:0) + Glycerol 3-phosphate => PGP(15:0/15:0) + Cytidine monophosphate; enzyme: CDP-diacylglycerol--glycerol-3-phosphate 3-phosphatidyltransferase, mitochondrial

Proteins
Glycerol-3-phosphate dehydrogenase [NAD(+)], cytoplasmic (Gpd1, P13707); Glycerol-3-phosphate dehydrogenase [NAD(+)], cytoplasmic (Gpd1, Q5DTS5); 1-Acyl-sn-glycerol-3-phosphate acyltransferase epsilon (Agpat5, Q9D1E8); 1-acyl-sn-glycerol-3-phosphate acyltransferase epsilon (Agpat5, Q8CGN6); Phosphatidate cytidylyltransferase 2 (Cds2, Q99L43); Phosphatidate cytidylyltransferase 2 (Cds2, Q6NSU1); CDP-diacylglycerol--glycerol-3-phosphate 3-phosphatidyltransferase, mitochondrial (Pgs1, Q8BHF7); CDP-diacylglycerol--glycerol-3-phosphate 3-phosphatidyltransferase, mitochondrial (Pgs1, Q8R4R7); Phosphatidylglycerophosphatase and protein-tyrosine phosphatase 1 (Ptpmt1, Q66GT5); Phosphatidylglycerophosphatase and protein-tyrosine phosphatase 1 (Ptpmt1, Q9D622); Glycerol-3-phosphate acyltransferase; Cardiolipin synthase

Genes in the diagram
Gpam, Crls1

Metabolites
CDP-DG(15:0/15:0); Coenzyme A; Cytidine monophosphate; Cytidine triphosphate; Dihydroxyacetone phosphate; Glycerol 3-phosphate; Hydrogen Ion; LysoPA(15:0/0:0); NAD; NADH; Oleoyl-CoA; PA(15:0/15:0); PG(16:0/16:0); PGP(15:0/15:0); Phosphate; Pyrophosphate; Tetradecanoyl-CoA ; Water

References
PMID 3027100, PMID 3755721, PMID 3015943, PMID 1721057, PMID 16682971, PMID 16141072